One subsystem of iMM904 (bheavner/yeast_models), a genome-scale metabolic model of Saccharomyces cerevisiae S288C: 27 reactions and 42 genes.

- UDPglucose -> 1 3 beta D Glucan + H + UDP in the cytosol. 1 3 beta glucan synthase (EC 2.4.1.34), encoded by ((ELO2 [YCR034W] and GSC2 [YGR032W]) and GAS2 [YLR343W]) or ((ELO2 [YCR034W] and GSC2 [YGR032W]) and GAS3 [YMR215W]) or ((ELO2 [YCR034W] and FKS3 [YMR306W]) and GAS3 [YMR215W]) or ((ELO2 [YCR034W] and FKS1 [YLR342W]) and GAS4 [YOL132W]) or ((ELO2 [YCR034W] and FKS3 [YMR306W]) and GAS4 [YOL132W]) or ((ELO2 [YCR034W] and GSC2 [YGR032W]) and GAS5 [YOL030W]) or ((ELO2 [YCR034W] and FKS1 [YLR342W]) and GAS5 [YOL030W]) or ((ELO2 [YCR034W] and FKS3 [YMR306W]) and GAS5 [YOL030W]) or ((ELO2 [YCR034W] and FKS1 [YLR342W]) and GAS2 [YLR343W]) or ((ELO2 [YCR034W] and FKS3 [YMR306W]) and GAS2 [YLR343W]) or ((ELO2 [YCR034W] and GSC2 [YGR032W]) and GAS4 [YOL132W]) or ((ELO2 [YCR034W] and FKS1 [YLR342W]) and GAS3 [YMR215W]) or ((ELO2 [YCR034W] and GSC2 [YGR032W]) and GAS1 [YMR307W]) or ((ELO2 [YCR034W] and FKS1 [YLR342W]) and GAS1 [YMR307W]) or ((ELO2 [YCR034W] and FKS3 [YMR306W]) and GAS1 [YMR307W]).
- UDPglucose -> 1 6 beta D Glucan + H + UDP in the cytosol. 1 6 beta glucan synthase, encoded by KRE6 [YPR159W] or SKN1 [YGR143W].
- Aminoacetone + H2O + O2 -> Hydrogen peroxide + Methylglyoxal + Ammonium in the cytosol. Aminoacetoneoxygen oxidoreductase deaminating flavin containing (EC 1.4.3.21, 1.4.3.4, 1.4.3.6), no gene assigned.
- H + Methylglyoxal + Nicotinamide adenine dinucleotide phosphate reduced -> L Lactaldehyde + Nicotinamide adenine dinucleotide phosphate in the cytosol. L LactaldehydeNADP 1 oxidoreductase (EC 1.1.1.21), encoded by GRE2 [YOL151W] or GRE3 [YHR104W].
- H2O + L Lactaldehyde + Nicotinamide adenine dinucleotide -> 2 H + L Lactate + Nicotinamide adenine dinucleotide reduced in the cytosol. lactaldehyde dehydrogenase (EC 1.2.1.21), no gene assigned.
- Reduced glutathione + Methylglyoxal -> R S Lactoylglutathione in the cytosol. lactoylglutathione lyase (EC 4.4.1.5), encoded by GLO1 [YML004C].
- H2O + R S Lactoylglutathione -> Reduced glutathione + H + D Lactate in the cytosol. hydroxyacylglutathione hydrolase (EC 3.1.2.6), encoded by GLO2 [YDR272W].
- D Lactate [cytosol] + 2 Ferricytochrome c [mitochondria] -> Pyruvate [cytosol] + 2 Ferrocytochrome c [mitochondria]. D lactate dehydrogenase cytosolicmitochondrial (EC 1.1.2.4), encoded by (CYC1 [YJR048W] and DLD1 [YDL174C]) or (CYC7 [YEL039C] and DLD1 [YDL174C]) or (CYC1 [YJR048W] and DLD3 [YEL071W]) or (CYC7 [YEL039C] and DLD3 [YEL071W]).
- 2 Acetaldehyde -> R Acetoin in the cytosol. Acetaldehyde condensation, encoded by PDC1 [YLR044C] or PDC6 [YGR087C] or PDC5 [YLR134W].
- R R 2 3 Butanediol + Nicotinamide adenine dinucleotide <-> R Acetoin + H + Nicotinamide adenine dinucleotide reduced in the cytosol. R R butanediol dehydrogenase (EC 1.1.1.4), encoded by BDH1 [YAL060W].
- H2O + Pectin -> D Galacturonate in the extra_organism. Endopolygalacturonase extracellular, encoded by PGU1 [YJR153W].
- glycogen + H2O -> D Glucose in the vacuole. glucan 1 4 alpha glucosidase vacuole (EC 3.2.1.3), encoded by SGA1 [YIL099W].
- UDPglucose -> glycogen + H + UDP in the cytosol. glycogen synthase UDPGlc (EC 2.4.1.11), encoded by (GLG1 [YKR058W] and GSY2 [YLR258W]) or (GLG1 [YKR058W] and GSY1 [YFR015C]) or (GLG2 [YJL137C] and GSY1 [YFR015C]) or (GLG2 [YJL137C] and GSY2 [YLR258W]).
- glycogen + H2O -> D Glucose in the cytosol. glucan 1 4 alpha glucosidase (EC 3.2.1.3), encoded by GDB1 [YPR184W].
- D Glucose + H + Nicotinamide adenine dinucleotide phosphate reduced -> Nicotinamide adenine dinucleotide phosphate + D Sorbitol in the cytosol. D sorbitol reductase (EC 1.1.1.21), encoded by GRE3 [YHR104W].
- Nicotinamide adenine dinucleotide + D Sorbitol -> D Fructose + H + Nicotinamide adenine dinucleotide reduced in the cytosol. D sorbitol dehydrogenase D fructose producing (EC 1.1.1.14), encoded by SOR1 [YJR159W].
- glycogen + Phosphate -> D Glucose 1 phosphate in the cytosol. glycogen phosphorylase (EC 2.4.1.1), encoded by GPH1 [YPR160W].
- H2O + UDPglucose -> 1 4 alpha D Glucosyl n + H + UDP in the cytosol. glycogen starch synthase (EC 2.4.1.11), encoded by (GLG1 [YKR058W] and GSY1 [YFR015C]) or (GLG2 [YJL137C] and GSY1 [YFR015C]) or (GLG1 [YKR058W] and GSY2 [YLR258W]) or (GLG2 [YJL137C] and GSY2 [YLR258W]).
- 1 4 alpha D Glucosyl n -> glycogen + H2O in the cytosol. 1 4 alpha glucan branching enzyme (EC 2.4.1.18), encoded by GLC3 [YEL011W].
- H2O + R S Lactoylglutathione -> Reduced glutathione + H + D Lactate in the mitochondria. hydroxyacylglutathione hydrolase mitochondrial (EC 3.1.2.6), encoded by GLO4 [YOR040W].
- Dihydroxyacetone phosphate -> Methylglyoxal + Phosphate in the cytosol. methylglyoxal synthase (EC 4.2.3.3), no gene assigned.
- Nicotinamide adenine dinucleotide + L Sorbitol -> H + Nicotinamide adenine dinucleotide reduced + L Sorbose in the cytosol. L sorbitol dehydrogenase L sorbose producing (EC 1.1.1.14), encoded by SOR1 [YJR159W].
- H2O + Sucrose -> D Fructose + D Glucose in the extra_organism. sucrose hydrolyzing enxyme extracellular (EC 3.2.1.26), encoded by SUC2 [YIL162W].
- D Glucose 6 phosphate + UDPglucose -> H + alpha alpha Trehalose 6 phosphate + UDP in the cytosol. alpha alpha trehalose phosphate synthase UDP forming (EC 2.4.1.15), encoded by (TPS1 [YBR126C] and TPS2 [YDR074W] and TSL1 [YML100W]) or (TPS1 [YBR126C] and TPS2 [YDR074W] and TPS3 [YMR261C]).
- H2O + alpha alpha Trehalose 6 phosphate -> Phosphate + Trehalose in the cytosol. trehalose phosphatase (EC 3.1.3.12), encoded by (TPS1 [YBR126C] and TPS2 [YDR074W] and TSL1 [YML100W]) or (TPS1 [YBR126C] and TPS2 [YDR074W] and TPS3 [YMR261C]).
- H2O + Trehalose -> 2 D Glucose in the cytosol. alpha alpha trehalase (EC 3.2.1.28), encoded by NTH1 [YDR001C] or NTH2 [YBR001C].
- H2O + Trehalose -> 2 D Glucose in the vacuole. alpha alpha trehalase vacuolar (EC 3.2.1.28), encoded by ATH1 [YPR026W].

Genes: ELO2, GSC2, GAS2, GAS3, FKS3, FKS1, GAS4, GAS5, GAS1, KRE6, SKN1, PDC1, PDC6, PDC5, BDH1, CYC1, DLD1, CYC7, DLD3, PGU1, GLC3, GDB1, SGA1, GPH1, GLG1, GSY2, GSY1, GLG2, GLO2, GLO4, GRE2, GRE3, GLO1, SOR1, SUC2, TPS1, TPS2, TSL1, TPS3, NTH1, NTH2, ATH1

Subsystem: Alternate Carbon Metabolism